Ubiquinone and other terpenoid-quinone biosynthesis in Saccharomyces cerevisiae S288C
Subsystem of Model Exported from COBRA Toolbox (hongzhonglu/yeast_GEM_multi_omics_analysis), a genome-scale metabolic model of Saccharomyces cerevisiae S288C. It holds 4 reactions and 1 gene.

reaction | equation | compartment | EC | gene rule | PMID
r_0070: 4-hydroxybenzoate formation | 4-hydroxybenzoyl-CoA + H2O -> 4-hydroxybenzoate + CoA + H+ | cytoplasm | - | - | -
r_0461: geranylgeranyltranstransferase | geranylgeranyl diphosphate + isopentenyl diphosphate -> diphosphate + pentaprenyl diphosphate | cytoplasm | - | - | -
r_1685: chorismate pyruvate lyase | chorismate -> 4-hydroxybenzoate + pyruvate | cytoplasm | - | - | -
r_4158: NADPH2:quinone oxidoreductase | H+ + NADPH + 2 quinone <-> NADP(+) + 2 1,4-benzosemiquinone | cytoplasm | - | ZTA1 | -